A KEGG organism pathway
Organism: Thiomicrolovo immobilis (Prokaryotes > Bacteria > Campylobacterota > Thiomicrolovo)
Projected from a reference pathway through KEGG orthologs, so not all of it need apply to this organism.
Only part of this genome's gene assignments is listed here.

## Reaction sequence 1 (genes listed for only part of it)
1. Sulfate => Adenylyl sulfate. ATP + Sulfate <=> Diphosphate + Adenylyl sulfate (R00529, EC 2.7.7.4). Catalysed by sulfate adenylyltransferase subunit 1: cysN (WCX72_11660), cysN (WCX72_12850); sulfate adenylyltransferase subunit 2: cysD (WCX72_11665), cysD (WCX72_12855).
2. Adenylyl sulfate => 3'-Phosphoadenylyl sulfate. ATP + Adenylyl sulfate <=> ADP + 3'-Phosphoadenylyl sulfate (R00509, EC 2.7.1.25). Catalysed by adenylylsulfate kinase: cysC (WCX72_11650).
3. 3'-Phosphoadenylyl sulfate => Sulfite. Reaction R02021.
4. Sulfite => Hydrogen sulfide. Reaction R00858 or R00859.

## Further reactions
Thiosulfate => Sulfate. Thiosulfate + 5 H2O + 8 Ferricytochrome c <=> 2 Sulfate + 8 Ferrocytochrome c + 10 H+ (R10151). Catalysed by L-cysteine S-thiosulfotransferase: soxA (WCX72_03655); sulfane dehydrogenase subunit SoxC: soxC (WCX72_12630); sulfur-oxidizing protein SoxZ: soxZ (WCX72_02540), soxZ (WCX72_03660), soxZ (WCX72_12645).
Hydrogen sulfide => L-Cysteine. O-Acetyl-L-serine + Hydrogen sulfide <=> L-Cysteine + Acetate (R00897, EC 2.5.1.47). Catalysed by cysteine synthase: cysK (WCX72_02310), cysK (WCX72_12870).

This pathway is Sulfur cycle - Thiomicrolovo immobilis.
KEGG pathway timm01320
Class: Pathway map

Sulfur is one of the six most common chemical elements CHNOPS that constitute living organisms. This map shows a biogeochemical cycle of sulfur compounds and how different microorganisms are responsible for chemical transformations under different environments including atmospheric, hydrospheric and lithospheric environments. Details of chemical reactions and responsible enzymes are shown in map00920 for Sulfur metabolism. Here chemical transformations are represented by KEGG modules, including sulfur reduction from elemental sulfur to hydrogen sulfide by sulfur-reducing bacteria and archaea, sulfide oxidation from hydrogen sulfide to elemental sulfur by sulfur-oxidizing phototrophs, sulfur oxidataion from thiosulfate to sulfate by sulfur-oxidizing chemotrophs, dissimilatory sulfate reduction by sulfate-reducing bacteria and archaea, and assimilatory sulfate reduction by both prokaryotes and eukaryotes excluding animals.

## Modules complete in this genome
Cysteine biosynthesis, serine => cysteine (M00021)
Assimilatory sulfate reduction, sulfate => H2S (M00176)
